Sphingolipid metabolism in Lactiplantibacillus plantarum
Subsystem of Lactobacillus plantarum strain Zhang-LL (Tjmoutinho/Lactobacillus), a genome-scale metabolic model of Lactiplantibacillus plantarum. It holds 4 reactions and 3 genes.
The model file names no subsystems; reactions are grouped by the subsystem or pathway that their identifiers have in BiGG, VMH, KEGG or MetaCyc, so a group may be only a fragment of its pathway.

1. beta-D-Galactosyl-1,4-beta-D-glucosylceramide galactohydrolase (rxn11567_c), EC 3.2.1.23
   H2O + LacCer ⇌ Galactose + Glucocerebroside  (cytosol)
   Genes: 1590_._185_._peg_._2790

2. beta-D-Galactosyl-1,4-beta-D-glucosylceramide galactohydrolase (rxn02409_c), EC 3.2.1.23
   H2O + LacCer ⇌ beta D-Galactose + Glucocerebroside  (cytosol)
   Genes: 1590_._185_._peg_._2790

3. Sphingomyelin cholinephosphohydrolase (rxn01844_c), EC 3.1.4.12
   H2O + Sphingomyelin ⇌ H+ + Ceramide + Phosphocholine  (cytosol)
   Genes: 1590_._185_._peg_._2732

4. CDPcholine:sphingosine cholinephosphotransferase (rxn01414_c), EC 2.7.8.10
   CDPcholine + Sphingoid ⇌ CMP + H+ + Sphingosyl-phosphocholine  (cytosol)
   Genes: 1590_._185_._peg_._1441